Tyrosine, Tryptophan, and Phenylalanine Metabolism in an organism or community that the file does not name
Subsystem of MegaModel for ASV00120;seqs=250666;samples=667 from 4 members (ModelSEED/MicrobiomeNotebooks), a genome-scale metabolic model of an organism or community that the file does not name. It holds 19 reactions and 25 genes.
The model file names no subsystems; reactions are grouped by the subsystem or pathway that their identifiers have in BiGG, VMH, KEGG or MetaCyc, so a group may be only a fragment of its pathway.

- D-Erythrose 4-phosphate + H2O + Phosphoenolpyruvate → 2-Dehydro-3-deoxy-D-arabino-heptonate 7-phosphate + phosphate in the cytosol. 3-deoxy-D-arabino-heptulosonate 7-phosphate synthetase (EC 4.1.2.15), encoded by HMPREF0990_RS10635 and HMPREF0990_RS04160 and unknown gene. MetaNetX MNXR1486.
- 2-Dehydro-3-deoxy-D-arabino-heptonate 7-phosphate → 3-Dehydroquinate + phosphate in the cytosol. 3-dehydroquinate synthase (EC 4.2.3.4), encoded by HMPREF0990_RS10640. MetaNetX MNXR1594.
- 3-Dehydroquinate → 3-Dehydroshikimate + H2O in the cytosol. 3-dehydroquinate dehydratase, irreversible (EC 4.2.1.10), encoded by HMPREF0990_RS03665. MetaNetX MNXR55233.
- 3-Dehydroshikimate + H+ + NADPH ⇌ Shikimate + NADP+ in the cytosol. shikimate dehydrogenase (EC 1.1.1.25), encoded by HMPREF0990_RS02375. MetaNetX MNXR55917.
- ATP + Shikimate → ADP + H+ + Shikimate 5-phosphate in the cytosol. shikimate kinase (EC 2.7.1.71), encoded by HMPREF0990_RS06120 or HMPREF0990_RS03035. MetaNetX MNXR4842.
- Shikimate 5-phosphate + Phosphoenolpyruvate ⇌ 5-O-(1-Carboxyvinyl)-3-phosphoshikimate + phosphate in the cytosol. 3-phosphoshikimate 1-carboxyvinyltransferase (EC 2.5.1.19), encoded by HMPREF0990_RS10760. MetaNetX MNXR4464.
- 5-O-(1-Carboxyvinyl)-3-phosphoshikimate → chorismate + phosphate in the cytosol. chorismate synthase (EC 4.2.3.5), encoded by HMPREF0990_RS03970. MetaNetX MNXR1160.
- chorismate + L-glutamine → anthranilate + L-glutamate + H+ + Pyruvate in the cytosol. anthranilate synthase (EC 4.1.3.27), encoded by HMPREF0990_RS08110 and HMPREF0990_RS08105. MetaNetX MNXR32743.
- anthranilate + 5-Phospho-alpha-D-ribose 1-diphosphate → N-(5-Phospho-D-ribosyl)anthranilate + Diphosphate in the cytosol. anthranilate phosphoribosyltransferase (EC 2.4.2.18), encoded by HMPREF0990_RS08100. MetaNetX MNXR68365.
- 2-Oxoglutarate + L-phenylalanine ⇌ keto-phenylpyruvate + L-glutamate in the cytosol. Phenylalanine Transaminase (EC 2.6.1.1, 2.6.1.42, 2.6.1.5, 2.6.1.57, 2.6.1.58, 2.6.1.9), encoded by HMPREF0990_RS00665 or (unknown gene and HMPREF0990_RS00660). Rhea 25155; KEGG R00694; MetaNetX MNXR102631.
- 2-Oxoglutarate + L-tyrosine ⇌ 3-(4-hydroxyphenyl)pyruvate + L-glutamate in the cytosol. Tyrosine Transaminase (EC 2.6.1.1, 2.6.1.5, 2.6.1.57, 2.6.1.9), encoded by HMPREF0990_RS00665 or HMPREF0990_RS12685 or HMPREF0990_RS00245 or HMPREF0990_RS00665 or (HMPREF0990_RS00660 and unknown gene). KEGG R00734; MetaNetX MNXR105000.
- chorismate → Prephenate in the cytosol. chorismate mutase (EC 5.4.99.5), encoded by 411460.6.1132_10_13.peg or 411460.6.1516_10_1.peg. MetaNetX MNXR1159.
- NAD+ + Prephenate → 3-(4-hydroxyphenyl)pyruvate + CO2 + NADH in the cytosol. prephenate dehydrogenase (EC 1.3.1.12), encoded by HMPREF0990_RS10755. MetaNetX MNXR4402.
- NADP+ + Prephenate → 3-(4-hydroxyphenyl)pyruvate + CO2 + NADPH in the cytosol. PrephenateNADP+ oxidoreductase(decarboxylating) (EC 1.3.1.13), encoded by HMPREF0990_RS10755. MetaNetX MNXR4403.
- H+ + Prephenate → CO2 + H2O + keto-phenylpyruvate in the cytosol. prephenate dehydratase (EC 4.2.1.51), encoded by HMPREF0990_RS04175. MetaNetX MNXR4404.
- 1-(2-Carboxyphenylamino)-1-deoxy-D-ribulose 5-phosphate + H+ → C-(3-Indolyl)-glycerol 3-phosphate + CO2 + H2O in the cytosol. indole-3-glycerol-phosphate synthase (EC 4.1.1.48), encoded by HMPREF0990_RS08095. MetaNetX MNXR3091.
- C-(3-Indolyl)-glycerol 3-phosphate + L-serine → L-tryptophan + Glyceraldehyde 3-phosphate + H2O in the cytosol. tryptophan synthase (indoleglycerol phosphate) (EC 4.2.1.20), encoded by HMPREF0990_RS08085 and HMPREF0990_RS08080. MetaNetX MNXR7565.
- C-(3-Indolyl)-glycerol 3-phosphate → Glyceraldehyde 3-phosphate + Indole in the cytosol. tryptophan synthase (indoleglycerol phosphate) (EC 4.1.2.8, 4.2.1.20), encoded by 411460.6.peg.474 and 411460.6.peg.475.
- Indole + L-serine → H2O + L-tryptophan in the cytosol. tryptophan synthase (indole) (EC 4.2.1.122, 4.2.1.20), encoded by HMPREF0990_RS08080 and HMPREF0990_RS08085.

Genes: HMPREF0990_RS08100, HMPREF0990_RS08110, HMPREF0990_RS08105, HMPREF0990_RS03970, HMPREF0990_RS10635, HMPREF0990_RS04160, HMPREF0990_RS10640, HMPREF0990_RS03665, HMPREF0990_RS08095, HMPREF0990_RS00665, HMPREF0990_RS00660, HMPREF0990_RS10755, HMPREF0990_RS04175, HMPREF0990_RS10760, HMPREF0990_RS02375, HMPREF0990_RS06120, HMPREF0990_RS03035, HMPREF0990_RS08085, HMPREF0990_RS08080, HMPREF0990_RS12685, HMPREF0990_RS00245, 411460.6.1132_10_13.peg, 411460.6.1516_10_1.peg, 411460.6.peg.474, 411460.6.peg.475